Cardiolipin Biosynthesis CL(i-13:0/i-19:0/i-20:0/a-15:0)[rac] (PW553733)

Organism: Mus musculus
Category: Metabolic
Propagated by homology from PW495488

Description:
Cardiolipin (CL) is an important component of the inner mitochondrial membrane where it constitutes about 20% of the total lipid composition. It is essential for the optimal function of numerous enzymes that are involved in mitochondrial energy metabolism (Wikipedia). Cardiolipin biosynthesis occurs mainly in the mitochondria, but there also exists an alternative synthesis route for CDP-diacylglycerol that takes place in the endoplasmic reticulum. This second route may supplement this pathway. All membrane-localized enzymes are coloured dark green in the image. First, dihydroxyacetone phosphate (or glycerone phosphate) from glycolysis is used by the cytosolic enzyme glycerol-3-phosphate dehydrogenase [NAD(+)] to synthesize sn-glycerol 3-phosphate. Second, the mitochondrial outer membrane enzyme glycerol-3-phosphate acyltransferase esterifies an acyl-group to the sn-1 position of sn-glycerol 3-phosphate to form 1-acyl-sn-glycerol 3-phosphate (lysophosphatidic acid or LPA). Third, the enzyme 1-acyl-sn-glycerol-3-phosphate acyltransferase converts LPA into phosphatidic acid (PA or 1,2-diacyl-sn-glycerol 3-phosphate) by esterifying an acyl-group to the sn-2 position of the glycerol backbone. PA is then transferred to the inner mitochondrial membrane to continue cardiolipin synthesis. Fourth, magnesium-dependent phosphatidate cytidylyltransferase catalyzes the conversion of PA into CDP-diacylglycerol. Fifth, CDP-diacylglycerol--glycerol-3-phosphate 3-phosphatidyltransferase synthesizes phosphatidylglycerophosphate (PGP). Sixth, phosphatidylglycerophosphatase and protein-tyrosine phosphatase dephosphorylates PGP to form phosphatidylglycerol (PG). Last, cardiolipin synthase catalyzes the synthesis of cardiolipin by transferring a phosphatidyl group from a second CDP-diacylglycerol to PG. It requires a divalent metal cation cofactor.

Proteins:
Glycerol-3-phosphate dehydrogenase [NAD(+)], cytoplasmic (Gpd1, P13707); Glycerol-3-phosphate dehydrogenase [NAD(+)], cytoplasmic (Gpd1, Q5DTS5); 1-Acyl-sn-glycerol-3-phosphate acyltransferase epsilon (Agpat5, Q9D1E8); 1-acyl-sn-glycerol-3-phosphate acyltransferase epsilon (Agpat5, Q8CGN6); Phosphatidate cytidylyltransferase 2 (Cds2, Q99L43); Phosphatidate cytidylyltransferase 2 (Cds2, Q6NSU1); CDP-diacylglycerol--glycerol-3-phosphate 3-phosphatidyltransferase, mitochondrial (Pgs1, Q8BHF7); CDP-diacylglycerol--glycerol-3-phosphate 3-phosphatidyltransferase, mitochondrial (Pgs1, Q8R4R7); Phosphatidylglycerophosphatase and protein-tyrosine phosphatase 1 (Ptpmt1, Q66GT5); Phosphatidylglycerophosphatase and protein-tyrosine phosphatase 1 (Ptpmt1, Q9D622); Glycerol-3-phosphate acyltransferase; Cardiolipin synthase

Genes in the diagram:
Gpam, Crls1

Metabolites:
CDP-DG(i-13:0/i-19:0); CDP-DG(i-20:0/a-15:0); Coenzyme A; Cytidine monophosphate; Cytidine triphosphate; Dihydroxyacetone phosphate; Glycerol 3-phosphate; Hydrogen Ion; Isononadecanoyl-CoA; Isotridecanoyl-CoA; LysoPA(i-13:0/0:0); NAD; NADH; PA(i-13:0/i-19:0); PG(16:0/16:0); PGP(i-13:0/i-19:0); Phosphate; Pyrophosphate; Water

Reactions among these elements:
1. Dihydroxyacetone phosphate + NADH => Glycerol 3-phosphate + NAD; catalyst: Glycerol-3-phosphate dehydrogenase [NAD(+)], cytoplasmic (Gpd1)
2. Isotridecanoyl-CoA + Glycerol 3-phosphate => Coenzyme A + LysoPA(i-13:0/0:0); catalyst: Glycerol-3-phosphate acyltransferase
3. LysoPA(i-13:0/0:0) + Isononadecanoyl-CoA => PA(i-13:0/i-19:0) + Coenzyme A; catalyst: 1-Acyl-sn-glycerol-3-phosphate acyltransferase epsilon
4. Cytidine triphosphate + PA(i-13:0/i-19:0) => Pyrophosphate + CDP-DG(i-13:0/i-19:0); catalyst: Phosphatidate cytidylyltransferase 2
5. CDP-DG(i-13:0/i-19:0) + Glycerol 3-phosphate => PGP(i-13:0/i-19:0) + Cytidine monophosphate; catalyst: CDP-diacylglycerol--glycerol-3-phosphate 3-phosphatidyltransferase, mitochondrial